Tdel_smetana (saranicolesousa/S4WC): Pyrimidine metabolism
Organism: an organism or community that the file does not name
55 reactions and 24 genes.
The model file names no subsystems; reactions are grouped by the subsystem or pathway that their identifiers have in BiGG, VMH, KEGG or MetaCyc, so a group may be only a fragment of its pathway.

- ATP(4-) + dCMP(2-) <-> ADP(3-) + dCDP(3-) in the cytosol. ATP:dCMP phosphotransferase (2.7.4.14|2.7.4.25), encoded by CCE90891.
- ATP(4-) + CMP(2-) <-> ADP(3-) + CDP(3-) in the cytosol. ATP:CMP phosphotransferase (2.7.4.14|2.7.4.25), encoded by CCE90891.
- ATP(4-) + dUMP(2-) <-> ADP(3-) + dUDP(3-) in the cytosol. ATP:dUMP phosphotransferase (2.7.4.4|2.7.4.9), encoded by CCE92867.
- ATP(4-) + UDP(3-) <-> ADP(3-) + UTP(4-) in the cytosol. ATP:UDP phosphotransferase (2.7.4.6), encoded by CCE90828.
- ATP(4-) + CDP(3-) <-> ADP(3-) + CTP(4-) in the cytosol. ATP:CDP phosphotransferase (2.7.4.6), encoded by CCE90828.
- ATP(4-) + dTDP(3-) <-> ADP(3-) + dTTP(4-) in the cytosol. ATP:dTDP phosphotransferase (2.7.4.6), encoded by CCE90828.
- ATP(4-) + dUDP(3-) <-> ADP(3-) + dUTP(4-) in the cytosol. ATP:dUDP phosphotransferase (2.7.4.6), encoded by CCE90828.
- ATP(4-) + dCDP(3-) <-> ADP(3-) + dCTP(4-) in the cytosol. ATP:dCDP phosphotransferase (2.7.4.6), encoded by CCE90828.
- ATP(4-) + dTMP(2-) <-> ADP(3-) + dTDP(3-) in the cytosol. ATP:dTMP phosphotransferase (2.7.4.9|2.7.4.12), encoded by CCE92867.
- dTDP(3-) + water -> dTMP(2-) + H+ + hydrogenphosphate in the cytosol. dTDP phosphohydrolase (3.6.1.5), encoded by CCE94171.
- dCTP(4-) + uridine -> dCDP(3-) + H+ + UMP(2-) in the cytosol. dCTP:uridine 5'-phosphotransferase (2.7.1.48), encoded by CCE90053.
- dUTP(4-) + uridine <-> dUDP(3-) + H+ + UMP(2-) in the cytosol. dUTP:uridine 5'-phosphotransferase (2.7.1.48), encoded by CCE90053.
- ATP(4-) + UMP(2-) -> ADP(3-) + UDP(3-) in the cytosol. UMP/CMP kinase (2.7.4.14|2.7.4.4), encoded by CCE90891.
- reduced thioredoxin + UDP(3-) -> dUDP(3-) + water + oxidized thioredoxin in the cytosol. 2'-Deoxyuridine 5'-diphosphate:oxidized-thioredoxin 2'-oxidoreductase (1.17.4.1), encoded by CCE89892 or CCE94047.
- NADPH(4-) + oxidized thioredoxin + H+ -> NADP(3-) + reduced thioredoxin in the cytosol. NADPH:oxidized-thioredoxin oxidoreductase (1.8.1.9), encoded by CCE92456.
- CDP(3-) + reduced thioredoxin -> dCDP(3-) + water + oxidized thioredoxin in the cytosol. 2'-Deoxycytidine diphosphate:oxidized-thioredoxin 2'-oxidoreductase (1.17.4.1), encoded by CCE89892 or CCE94047.
- water + UDP(3-) -> H+ + hydrogenphosphate + UMP(2-) in the cytosol. UDP phosphohydrolase (3.6.1.5|3.6.1.6), encoded by CCE94171.
- cytidine + dCTP(4-) -> CMP(2-) + dCDP(3-) + H+ in the cytosol. dCTP:cytidine 5'-phosphotransferase (2.7.1.48), encoded by CCE90053.
- CMP(2-) + water -> cytidine + hydrogenphosphate in the cytosol. cytidine-5'-monophosphate phosphohydrolase (3.1.3.5|3.1.3.91), encoded by CCE89878.
- ATP(4-) + cytidine -> ADP(3-) + CMP(2-) + H+ in the cytosol. ATP:cytidine 5'-phosphotransferase (2.7.1.48), encoded by CCE90053.
- cytidine + GTP(4-) -> CMP(2-) + GDP(3-) + H+ in the cytosol. GTP:cytidine 5'-phosphotransferase (2.7.1.48), encoded by CCE90053.
- cytidine + dATP(4-) -> CMP(2-) + dADP(3-) + H+ in the cytosol. dATP:cytidine 5'-phosphotransferase (2.7.1.48), encoded by CCE90053.
- cytidine + ITP(4-) -> CMP(2-) + H+ + IDP(3-) in the cytosol. ITP:cytidine 5'-phosphotransferase (2.7.1.48), encoded by CCE90053.
- cytidine + UTP(4-) -> CMP(2-) + H+ + UDP(3-) in the cytosol. UTP:cytidine 5'-phosphotransferase (2.7.1.48), encoded by CCE90053.
- cytidine + dUTP(4-) -> CMP(2-) + dUDP(3-) + H+ in the cytosol. dUTP:cytidine 5'-phosphotransferase (2.7.1.48), encoded by CCE90053.
- cytidine + dGTP(4-) -> CMP(2-) + dGDP(3-) + H+ in the cytosol. dGTP:cytidine 5'-phosphotransferase (2.7.1.48), encoded by CCE90053.
- cytidine + dTTP(4-) -> CMP(2-) + dTDP(3-) + H+ in the cytosol. dTTP:cytidine 5'-phosphotransferase (2.7.1.48), encoded by CCE90053.
- cytidine + water + H+ -> ammonium + uridine in the cytosol. Cytidine aminohydrolase (3.5.4.5), encoded by CCE93326.
- dGTP(4-) + uridine -> dGDP(3-) + H+ + UMP(2-) in the cytosol. dGTP:uridine 5'-phosphotransferase (2.7.1.48), encoded by CCE90053.
- uridine + UTP(4-) -> H+ + UDP(3-) + UMP(2-) in the cytosol. UTP:uridine 5'-phosphotransferase (2.7.1.48), encoded by CCE90053.
- dTTP(4-) + uridine -> dTDP(3-) + H+ + UMP(2-) in the cytosol. dTTP:uridine 5'-phosphotransferase (2.7.1.48), encoded by CCE90053.
- ITP(4-) + uridine -> H+ + IDP(3-) + UMP(2-) in the cytosol. ITP:uridine 5'-phosphotransferase (2.7.1.48), encoded by CCE90053.
- dATP(4-) + uridine -> dADP(3-) + H+ + UMP(2-) in the cytosol. dATP:uridine 5'-phosphotransferase (2.7.1.48), encoded by CCE90053.
- ATP(4-) + uridine -> ADP(3-) + H+ + UMP(2-) in the cytosol. ATP:uridine 5'-phosphotransferase (2.7.1.48), encoded by CCE90053.
- GTP(4-) + uridine -> GDP(3-) + H+ + UMP(2-) in the cytosol. GTP:uridine 5'-phosphotransferase (2.7.1.48), encoded by CCE90053.
- dUTP(4-) + water -> dUMP(2-) + H+ + diphosphate(3-) in the cytosol. dUTP nucleotidohydrolase (3.6.1.9|3.6.1.19|3.6.1.23), encoded by CCE92015 or CCE90206.
- dUMP(2-) + (6R)-5,10-methylenetetrahydrofolate(2-) -> dihydrofolate(2-) + dTMP(2-) in the cytosol. 5.10-Methylenetetrahydrofolate:dUMP C-methyltransferase (2.1.1.45), encoded by CCE90374.
- orotate + 5-O-phosphonato-alpha-D-ribofuranosyl diphosphate(5-) <-> orotidine 5'-phosphate(3-) + diphosphate(3-) in the cytosol. Orotidine-5'-phosphate:diphosphate phospho-D-ribosyl-transferase (2.4.2.10), encoded by CCE90199.
- H+ + orotidine 5'-phosphate(3-) -> carbon dioxide + UMP(2-) in the cytosol. orotidine-5'-phosphate carboxy-lyase (UMP-forming) (4.1.1.23), encoded by CCE90656.
- dTTP(4-) + water -> dTDP(3-) + H+ + hydrogenphosphate in the cytosol. dTTP nucleotidohydrolase (3.6.1.5), encoded by CCE94171.
- CTP(4-) + water -> CDP(3-) + H+ + hydrogenphosphate in the cytosol. CDP phosphohydrolase (3.6.1.5), encoded by CCE94171.
- CDP(3-) + water -> CMP(2-) + H+ + hydrogenphosphate in the cytosol. CDP phosphohydrolase (3.6.1.5), encoded by CCE94171.
- water + UTP(4-) -> H+ + hydrogenphosphate + UDP(3-) in the cytosol. UTP phosphohydrolase (3.6.1.5|3.6.1.39), encoded by CCE94171.
- ATP(4-) + L-glutamine zwitterion + water + UTP(4-) -> ADP(3-) + CTP(4-) + L-glutamate + 2 H+ + hydrogenphosphate in the cytosol. UTP:L-glutamine amido-ligase (ADP-forming) (6.3.4.2), encoded by CCE91228.
- ATP(4-) + UDP(3-) <-> ADP(3-) + UTP(4-) in the mitochondrion. ATP:UDP phosphotransferase (2.7.4.6), encoded by CCE90828.
- dCMP(2-) + water + H+ -> dUMP(2-) + ammonium in the cytosol. dCMP aminohydrolase (3.5.4.12), encoded by CCE93457.
- 2 ATP(4-) + L-glutamine zwitterion + water + hydrogencarbonate -> 2 ADP(3-) + carbamoyl phosphate(2-) + L-glutamate + 2 H+ + hydrogenphosphate in the cytosol. HCO3-:L-glutamine amido-ligase (ADP-forming. carbamate-phosphorylating) (6.3.5.5), encoded by CCE93964.
- L-aspartate + carbamoyl phosphate(2-) -> N-carbamoyl-L-aspartate(2-) + H+ + hydrogenphosphate in the cytosol. carbamoyl-phosphate:L-aspartate carbamoyltransferase (2.1.3.2), encoded by CCE93964.
- N-carbamoyl-L-aspartate(2-) + H+ <-> (S)-dihydroorotate + water in the cytosol. (S)-dihydroorotate amidohydrolase (3.5.2.3), encoded by CCE93998.
- (S)-dihydroorotate [cytosol] + ubiquinone-6 [mitochondrion] -> orotate [cytosol] + ubiquinol-6 [mitochondrion]. (S)-dihydroorotate:quinone oxidoreductase (1.3.5.2), encoded by CCE94027.
- cytosine + water + H+ -> ammonium + uracil in the cytosol. Cytosine aminohydrolase (3.5.4.1), encoded by CCE91382.
- 5-O-phosphonato-alpha-D-ribofuranosyl diphosphate(5-) + uracil -> diphosphate(3-) + UMP(2-) in the cytosol. UMP:diphosphate phospho-D-ribosyltransferase (2.4.2.9), encoded by CCE90611.
- aldehydo-D-ribose 5-phosphate(2-) + uracil -> water + pseudouridine 5'-phosphate(2-) in the cytosol. uracil hydro-lyase (adding D-ribose 5-phosphate pseudouridine-5'-phosphate-forming) (4.2.1.70) (EC 5.4.99.-, 5.4.99.25, 5.4.99.44, 5.4.99.45), encoded by CCE91006.
- 2'-deoxycytidine + water + H+ -> 2'-deoxyuridine + ammonium in the cytosol. deoxycytidine aminohydrolase (3.5.4.5), encoded by CCE93326.
- 2'-deoxyuridine + hydrogenphosphate -> 2-deoxy-alpha-D-ribose 1-phosphate(2-) + uracil in the cytosol. deoxyuridine:orthophosphate 2-deoxy-D-ribosyltransferase (2.4.2.1|2.4.2.2|2.4.2.3|2.4.2.4), encoded by CCE91098.

Genes: CCE89892, CCE94047, CCE94027, CCE92456, CCE90374, CCE93964, CCE90199, CCE90611, CCE90053, CCE90891, CCE92867, CCE90828, CCE89878, CCE93998, CCE93457, CCE93326, CCE92015, CCE90206, CCE94171, CCE90656, CCE91006, CCE91228, CCE91098, CCE91382